AGORA2 Streptococcus pneumoniae SPAR27: Transport, extracellular
Organism: Streptococcus pneumoniae SPAR27
135 reactions and 110 genes.

- 4-Aminobenzoate [extracellular space] + H+ [extracellular space] -> 4-Aminobenzoate [cytosol] + H+ [cytosol]. 4-aminobenzoic acid transport via proton symport, no gene assigned.
- Acetaldehyde [extracellular space] <-> Acetaldehyde [cytosol]. Acetaldehyde Reversible Transport, no gene assigned.
- N-acetyl-D-glucosamine [extracellular space] + H+ [extracellular space] -> N-acetyl-D-glucosamine [cytosol] + H+ [cytosol]. N-acetylglucosamine transport via proton symport irreversible, no gene assigned.
- N-acetyl-D-glucosamine [extracellular space] + Phosphoenolpyruvate [cytosol] -> N-acetyl-D-glucosamine 6-phosphate(2-) [cytosol] + Pyruvate [cytosol]. N-Acetyl-D-glucosamine transport via PEP:Pyr PTS (EC 2.7.1.69), encoded by SPAR27_RS08740 and unknown gene and SPAR27_RS10925 and SPAR27_RS10925.
- N-acetylneuraminate [extracellular space] + ATP [cytosol] + H2O [cytosol] -> N-acetylneuraminate [cytosol] + ADP [cytosol] + H+ [cytosol] + phosphate [cytosol]. N-acetylneuraminic acid uptake via ABC transporter, no gene assigned.
- Acetate [extracellular space] <-> Acetate [cytosol]. acetate transporter, no gene assigned.
- Adenine [extracellular space] + H+ [extracellular space] -> Adenine [cytosol] + H+ [cytosol]. adenine transport in via proton symport, no gene assigned.
- L-alanyl-L-aspartate [extracellular space] + ATP [cytosol] + H2O [cytosol] -> ADP [cytosol] + L-alanyl-L-aspartate [cytosol] + H+ [cytosol] + phosphate [cytosol]. L-alanyl-L-aspartate transport via ABC system, encoded by SPAR27_RS11810 or (SPAR27_RS0103040 or SPAR27_RS11820) or (SPAR27_RS11815 or SPAR27_RS0103030) or (SPAR27_RS07260 or SPAR27_RS10215 or SPAR27_RS11830 or SPAR27_RS09370 or SPAR27_RS05180).
- L-alanyl-L-glutamine [extracellular space] + ATP [cytosol] + H2O [cytosol] -> ADP [cytosol] + L-alanyl-L-glutamine [cytosol] + H+ [cytosol] + phosphate [cytosol]. L-alanyl-L-glutamine transport via ABC system, encoded by SPAR27_RS11810 or (SPAR27_RS11820 or SPAR27_RS0103040) or (SPAR27_RS0103030 or SPAR27_RS11815) or (SPAR27_RS10215 or SPAR27_RS07260 or SPAR27_RS09370 or SPAR27_RS11830 or SPAR27_RS05180).
- L-alanyl-L-glutamate [extracellular space] + ATP [cytosol] + H2O [cytosol] -> ADP [cytosol] + L-alanyl-L-glutamate [cytosol] + H+ [cytosol] + phosphate [cytosol]. L-alanyl-L-glutamate transport via ABC system, encoded by SPAR27_RS11810 or (SPAR27_RS0103040 or SPAR27_RS11820) or (SPAR27_RS0103030 or SPAR27_RS11815) or (SPAR27_RS05180 or SPAR27_RS11830 or SPAR27_RS09370 or SPAR27_RS07260 or SPAR27_RS10215).
- L-alanylglycine [extracellular space] + ATP [cytosol] + H2O [cytosol] -> ADP [cytosol] + L-alanylglycine [cytosol] + H+ [cytosol] + phosphate [cytosol]. L-alanylglycine transport via ABC system, encoded by SPAR27_RS11810 or (SPAR27_RS0103040 or SPAR27_RS11820) or (SPAR27_RS0103030 or SPAR27_RS11815) or (SPAR27_RS10215 or SPAR27_RS07260 or SPAR27_RS05180 or SPAR27_RS09370 or SPAR27_RS11830).
- L-alanyl-L-histidine [extracellular space] + ATP [cytosol] + H2O [cytosol] -> ADP [cytosol] + L-alanyl-L-histidine [cytosol] + H+ [cytosol] + phosphate [cytosol]. L-alanyl-L-histidine transport via ABC system, encoded by SPAR27_RS11810 or (SPAR27_RS11820 or SPAR27_RS0103040) or (SPAR27_RS11815 or SPAR27_RS0103030) or (SPAR27_RS10215 or SPAR27_RS07260 or SPAR27_RS09370 or SPAR27_RS11830 or SPAR27_RS05180).
- L-alanyl-L-leucine [extracellular space] + ATP [cytosol] + H2O [cytosol] -> ADP [cytosol] + L-alanyl-L-leucine [cytosol] + H+ [cytosol] + phosphate [cytosol]. L-alanyl-L-leucine transport via ABC system, encoded by SPAR27_RS11810 or (SPAR27_RS11820 or SPAR27_RS0103040) or (SPAR27_RS0103030 or SPAR27_RS11815) or (SPAR27_RS05180 or SPAR27_RS11830 or SPAR27_RS09370 or SPAR27_RS07260 or SPAR27_RS10215).
- L-alanyl-L-threonine [extracellular space] + ATP [cytosol] + H2O [cytosol] -> ADP [cytosol] + L-alanyl-L-threonine [cytosol] + H+ [cytosol] + phosphate [cytosol]. L-alanyl-L-threonine transport via ABC system, encoded by SPAR27_RS11810 or (SPAR27_RS0103040 or SPAR27_RS11820) or (SPAR27_RS0103030 or SPAR27_RS11815) or (SPAR27_RS07260 or SPAR27_RS10215 or SPAR27_RS05180 or SPAR27_RS11830 or SPAR27_RS09370).
- L-alanine [extracellular space] + H+ [extracellular space] <-> L-alanine [cytosol] + H+ [cytosol]. L-Alanine Reversible Transport via Proton Symport, no gene assigned.
- Arbutin [extracellular space] + Phosphoenolpyruvate [cytosol] -> Arbutin 6-phosphate [cytosol] + Pyruvate [cytosol]. arbutin transport via PEP:Pyr PTS, encoded by SPAR27_RS06025 and SPAR27_RS08740 and unknown gene and SPAR27_RS06025 and SPAR27_RS06025.
- L-arabinose [extracellular space] + ATP [cytosol] + H2O [cytosol] -> ADP [cytosol] + L-arabinose [cytosol] + H+ [cytosol] + phosphate [cytosol]. L-arabinose transport via ABC system (EC 3.6.3.17), encoded by ((SPAR27_RS11400 or SPAR27_RS11860) and (SPAR27_RS11395 or SPAR27_RS11855 or SPAR27_RS03970) and (SPAR27_RS11850 or SPAR27_RS11390)) or SPAR27_RS10485.
- L-arginine [extracellular space] + ATP [cytosol] + H2O [cytosol] -> ADP [cytosol] + L-arginine [cytosol] + H+ [cytosol] + phosphate [cytosol]. L-arginine transport via ABC system (EC 3.6.3.21), encoded by 1159209.3.427_30.peg or 1159209.3.774_30.peg.
- L-arginine [extracellular space] + Ornithine [cytosol] <-> L-arginine [cytosol] + Ornithine [extracellular space]. Y+Lat2 Utilized Transport, encoded by 1159209.3.2094.peg.
- L-arginine [extracellular space] + H+ [extracellular space] -> L-arginine [cytosol] + H+ [cytosol]. L arginine transport in via proton symport, no gene assigned.
- L-asparagine [extracellular space] + H+ [extracellular space] <-> L-asparagine [cytosol] + H+ [cytosol]. L-asparagine reversible transport via proton symport, no gene assigned.
- L-aspartate [extracellular space] + H+ [extracellular space] <-> L-aspartate [cytosol] + H+ [cytosol]. L-aspartate reversible transport via proton symport, no gene assigned.
- calcium(2+) [extracellular space] + H+ [cytosol] -> calcium(2+) [cytosol] + H+ [extracellular space]. Calcium transport via proton antiport, irreversible, no gene assigned.
- ATP [cytosol] + Cadmium [cytosol] + H2O [cytosol] -> ADP [cytosol] + Cadmium [extracellular space] + H+ [cytosol] + phosphate [cytosol]. cadmium transport out via ABC system (EC 3.6.3.3, 3.6.3.46), encoded by SPAR27_RS13110 or SPAR27_RS06700.
- Cadmium [cytosol] + H+ [extracellular space] + potassium [extracellular space] <-> Cadmium [extracellular space] + H+ [cytosol] + potassium [cytosol]. cadmium transport out via antiport, reversible, encoded by SPAR27_RS11660.
- potassium [extracellular space] <-> potassium [cytosol]. potassium transport via uniport reversible (facilitated diffusion), no gene assigned.
- H+ [extracellular space] + potassium [cytosol] -> H+ [cytosol] + potassium [extracellular space]. potassium proton antiporter irreversible, encoded by (SPAR27_RS03910 or SPAR27_RS05660) or (SPAR27_RS05665 or SPAR27_RS03915).
- H+ [extracellular space] + potassium [extracellular space] + Zinc [cytosol] <-> H+ [cytosol] + potassium [cytosol] + Zinc [extracellular space]. Zinc transport out via antiport, encoded by SPAR27_RS11660.
- ATP [cytosol] + H2O [cytosol] + Zinc [extracellular space] -> ADP [cytosol] + H+ [cytosol] + phosphate [cytosol] + Zinc [cytosol]. zinc transport via ABC system (EC 3.6.3.5), encoded by SPAR27_RS13460 and unknown gene and SPAR27_RS13455.
- cellobiose [extracellular space] + Phosphoenolpyruvate [cytosol] -> 6-Phospho-beta-D-glucosyl-(1,4)-D-glucose [cytosol] + Pyruvate [cytosol]. cellobiose transport via PEPPyr PTS, encoded by ((SPAR27_RS04705 or SPAR27_RS04960 or SPAR27_RS12635) and (SPAR27_RS04970 or SPAR27_RS12625 or SPAR27_RS05635 or SPAR27_RS04715)) or (SPAR27_RS04710 or SPAR27_RS12630 or SPAR27_RS04950).
- ATP [cytosol] + L-cysteinylglycine [extracellular space] + H2O [cytosol] -> ADP [cytosol] + L-cysteinylglycine [cytosol] + H+ [cytosol] + phosphate [cytosol]. L-cysteinylglycine transport via ABC system, encoded by SPAR27_RS11810 or (SPAR27_RS11820 or SPAR27_RS0103040) or (SPAR27_RS11815 or SPAR27_RS0103030) or (SPAR27_RS07260 or SPAR27_RS10215 or SPAR27_RS11830 or SPAR27_RS09370 or SPAR27_RS05180).
- CO2 [extracellular space] <-> CO2 [cytosol]. CO2 Transporter via Diffusion, no gene assigned.
- Co2+ [cytosol] <-> Co2+ [extracellular space]. cobalt transport in/out via permease (no H+), encoded by SPAR27_RS11265 or SPAR27_RS04415.
- ATP [cytosol] + L-cysteine [extracellular space] + H2O [cytosol] -> ADP [cytosol] + L-cysteine [cytosol] + H+ [cytosol] + phosphate [cytosol]. L-cysteine transport via ABC system (EC 3.6.3.21), encoded by 1159209.3.1394_20.peg or 1159209.3.151_19.peg or 1159209.3.574_19.peg.
- meso-2,6-Diaminoheptanedioate [extracellular space] + ATP [cytosol] + H2O [cytosol] -> meso-2,6-Diaminoheptanedioate [cytosol] + ADP [cytosol] + H+ [cytosol] + phosphate [cytosol]. M-diaminopimelic acid ABC transport, no gene assigned.
- ATP [cytosol] + Gemcitabine [extracellular space] + H2O [cytosol] -> ADP [cytosol] + Gemcitabine [cytosol] + H+ [cytosol] + phosphate [cytosol]. Gemcitabine (2,2-difluorodeoxycytidine) Purine nucleoside ABC transporter, encoded by 1159209.3.796_22.peg or 1159209.3.797_23.peg.
- 2,2-Difluorodeoxyuridine [cytosol] -> 2,2-Difluorodeoxyuridine [extracellular space]. 2,2-Difluorodeoxyuridine export, encoded by 1159209.3.796_22.peg or 1159209.3.797_23.peg.
- Ethanol [extracellular space] + H+ [extracellular space] <-> Ethanol [cytosol] + H+ [cytosol]. ethanol reversible transport via proton symport, no gene assigned.
- ATP [cytosol] + Fe2+ [extracellular space] + H2O [cytosol] -> ADP [cytosol] + Fe2+ [cytosol] + H+ [cytosol] + phosphate [cytosol]. iron (II) transport via ABC system, no gene assigned.
- ATP [cytosol] + Fe3+ [extracellular space] + H2O [cytosol] -> ADP [cytosol] + Fe3+ [cytosol] + H+ [cytosol] + phosphate [cytosol]. iron (III) transport via ABC system (EC 3.6.3.30), no gene assigned.
- Fe3+ [extracellular space] -> Fe3+ [cytosol]. iron III transport, encoded by SPAR27_RS09310 and unknown gene.
- ATP [cytosol] + Folate [extracellular space] + H2O [cytosol] -> ADP [cytosol] + Folate [cytosol] + H+ [cytosol] + phosphate [cytosol]. Folate transport via ECF transporter, no gene assigned.
- Formate [extracellular space] <-> Formate [cytosol]. formate transport via diffusion, no gene assigned.
- D-Fructose [extracellular space] + Phosphoenolpyruvate [cytosol] -> D-Fructose 1-phosphate [cytosol] + Pyruvate [cytosol]. D-fructose transport via PEP:Pyr PTS, encoded by SPAR27_RS07375 and SPAR27_RS07375 and SPAR27_RS08740 and unknown gene and SPAR27_RS07375.
- D-Fructose [extracellular space] <-> D-Fructose [cytosol]. Transport of D-Fructose via Uniport, no gene assigned.
- galactitol [extracellular space] + Phosphoenolpyruvate [cytosol] -> Galactitol 1-phosphate [cytosol] + Pyruvate [cytosol]. Galactitol transport via PEP:Pyr PTS, encoded by unknown gene and SPAR27_RS08740 and unknown genes.
- ATP [cytosol] + D-Galactose [extracellular space] + H2O [cytosol] -> ADP [cytosol] + D-Galactose [cytosol] + H+ [cytosol] + phosphate [cytosol]. D-galactose transport via ABC system (EC 3.6.3.17), no gene assigned.
- D-Glucosamine [extracellular space] + Phosphoenolpyruvate [cytosol] -> D-Glucosamine 6-phosphate [cytosol] + Pyruvate [cytosol]. D-glucosamine transport via PEP:Pyr PTS, encoded by SPAR27_RS08740 and unknown gene.
- glycolaldehyde [extracellular space] <-> glycolaldehyde [cytosol]. Glycoaldehydye reversible transport, no gene assigned.
- D-glucuronate [extracellular space] + H+ [extracellular space] <-> D-glucuronate [cytosol] + H+ [cytosol]. glucuronate transport in via proton symport, no gene assigned.
- ATP [cytosol] + D-glucose [extracellular space] + H2O [cytosol] -> ADP [cytosol] + D-glucose [cytosol] + H+ [cytosol] + phosphate [cytosol]. D-glucose transport via ABC system (EC 3.6.3.17), encoded by ((SPAR27_RS11860 or SPAR27_RS11400) and (SPAR27_RS03970 or SPAR27_RS11395 or SPAR27_RS11855) and (SPAR27_RS11390 or SPAR27_RS11850)) or SPAR27_RS10485.
- D-glucose [extracellular space] + Phosphoenolpyruvate [cytosol] -> D-Glucose 6-phosphate [cytosol] + Pyruvate [cytosol]. D-glucose transport via PEP:Pyr PTS, encoded by unknown genes and SPAR27_RS08740 and unknown gene) or (SPAR27_RS06830 and SPAR27_RS06830).
- ATP [cytosol] + L-glutamine [extracellular space] + H2O [cytosol] -> ADP [cytosol] + L-glutamine [cytosol] + H+ [cytosol] + phosphate [cytosol]. L-glutamine transport via ABC system (EC 3.6.3.21), encoded by 1159209.3.1189_24.peg or 1159209.3.775_24.peg.
- L-glutamate [extracellular space] + H+ [extracellular space] <-> L-glutamate [cytosol] + H+ [cytosol]. L-glutamate transport via proton symport, reversible, no gene assigned.
- ATP [cytosol] + Glycyl-L-asparagine [extracellular space] + H2O [cytosol] -> ADP [cytosol] + Glycyl-L-asparagine [cytosol] + H+ [cytosol] + phosphate [cytosol]. Glycyl-L-asparagine transport via ABC system, encoded by SPAR27_RS11810 or (SPAR27_RS11820 or SPAR27_RS0103040) or (SPAR27_RS0103030 or SPAR27_RS11815) or (SPAR27_RS07260 or SPAR27_RS10215 or SPAR27_RS11830 or SPAR27_RS09370 or SPAR27_RS05180).
- ATP [cytosol] + Glycyl-L-aspartate [extracellular space] + H2O [cytosol] -> ADP [cytosol] + Glycyl-L-aspartate [cytosol] + H+ [cytosol] + phosphate [cytosol]. Glycyl-L-aspartate transport via ABC system, encoded by SPAR27_RS11810 or (SPAR27_RS0103040 or SPAR27_RS11820) or (SPAR27_RS0103030 or SPAR27_RS11815) or (SPAR27_RS07260 or SPAR27_RS10215 or SPAR27_RS11830 or SPAR27_RS09370 or SPAR27_RS05180).
- ATP [cytosol] + glycine betaine [extracellular space] + H2O [cytosol] -> ADP [cytosol] + glycine betaine [cytosol] + H+ [cytosol] + phosphate [cytosol]. Glycine betaine transport via ABC system, encoded by SPAR27_RS11690 or SPAR27_RS11685.
- ATP [cytosol] + Gly-Cys [extracellular space] + H2O [cytosol] -> ADP [cytosol] + Gly-Cys [cytosol] + H+ [cytosol] + phosphate [cytosol]. Gly-Cys ABC transporter, encoded by SPAR27_RS11810 or (SPAR27_RS11820 or SPAR27_RS0103040) or (SPAR27_RS0103030 or SPAR27_RS11815) or (SPAR27_RS07260 or SPAR27_RS10215 or SPAR27_RS05180 or SPAR27_RS11830 or SPAR27_RS09370).
- Glycerol [cytosol] <-> Glycerol [extracellular space]. Glycerol Transport via Channel, encoded by SPAR27_RS13510.
- ATP [cytosol] + Glycyl-L-glutamine [extracellular space] + H2O [cytosol] -> ADP [cytosol] + Glycyl-L-glutamine [cytosol] + H+ [cytosol] + phosphate [cytosol]. Glycyl-L-glutamine transport via ABC system, encoded by SPAR27_RS11810 or (SPAR27_RS11820 or SPAR27_RS0103040) or (SPAR27_RS11815 or SPAR27_RS0103030) or (SPAR27_RS11830 or SPAR27_RS09370 or SPAR27_RS05180 or SPAR27_RS07260 or SPAR27_RS10215).
- ATP [cytosol] + Glycyl-L-glutamate [extracellular space] + H2O [cytosol] -> ADP [cytosol] + Glycyl-L-glutamate [cytosol] + H+ [cytosol] + phosphate [cytosol]. Glycyl-L-glutamate transport via ABC system, encoded by SPAR27_RS11810 or (SPAR27_RS0103040 or SPAR27_RS11820) or (SPAR27_RS0103030 or SPAR27_RS11815) or (SPAR27_RS10215 or SPAR27_RS07260 or SPAR27_RS09370 or SPAR27_RS11830 or SPAR27_RS05180).
- Glycylleucine [extracellular space] + H+ [extracellular space] -> Glycylleucine [cytosol] + H+ [cytosol]. Transport of Glycylleucine by the Apical Pept1 Amino Acid Transporters, encoded by SPAR27_RS11810 or (SPAR27_RS11820 or SPAR27_RS0103040) or (SPAR27_RS11815 or SPAR27_RS0103030) or (SPAR27_RS05180 or SPAR27_RS11830 or SPAR27_RS09370 or SPAR27_RS07260 or SPAR27_RS10215).
- ATP [cytosol] + Glycyl-L-methionine [extracellular space] + H2O [cytosol] -> ADP [cytosol] + Glycyl-L-methionine [cytosol] + H+ [cytosol] + phosphate [cytosol]. Glycyl-L-methionine transport via ABC system, encoded by SPAR27_RS11810 or (SPAR27_RS11820 or SPAR27_RS0103040) or (SPAR27_RS0103030 or SPAR27_RS11815) or (SPAR27_RS05180 or SPAR27_RS09370 or SPAR27_RS11830 or SPAR27_RS10215 or SPAR27_RS07260).
- ATP [cytosol] + Glycylphenylalanine [extracellular space] + H2O [cytosol] -> ADP [cytosol] + Glycylphenylalanine [cytosol] + H+ [cytosol] + phosphate [cytosol]. Glycyl-L-phenylalanine transport via ABC system, encoded by SPAR27_RS11810 or (SPAR27_RS0103040 or SPAR27_RS11820) or (SPAR27_RS11815 or SPAR27_RS0103030) or (SPAR27_RS05180 or SPAR27_RS09370 or SPAR27_RS11830 or SPAR27_RS10215 or SPAR27_RS07260).
- ATP [cytosol] + Glycylproline [extracellular space] + H2O [cytosol] -> ADP [cytosol] + Glycylproline [cytosol] + H+ [cytosol] + phosphate [cytosol]. Glycyl-L-proline transport via ABC system, encoded by SPAR27_RS11810 or (SPAR27_RS0103040 or SPAR27_RS11820) or (SPAR27_RS11815 or SPAR27_RS0103030) or (SPAR27_RS07260 or SPAR27_RS10215 or SPAR27_RS11830 or SPAR27_RS09370 or SPAR27_RS05180).
- ATP [cytosol] + Glycyl-L-tyrosine [extracellular space] + H2O [cytosol] -> ADP [cytosol] + Glycyl-L-tyrosine [cytosol] + H+ [cytosol] + phosphate [cytosol]. Glycyl-L-tyrosine transport via ABC system, encoded by SPAR27_RS11810 or (SPAR27_RS0103040 or SPAR27_RS11820) or (SPAR27_RS11815 or SPAR27_RS0103030) or (SPAR27_RS09370 or SPAR27_RS11830 or SPAR27_RS05180 or SPAR27_RS10215 or SPAR27_RS07260).
- H2O [extracellular space] <-> H2O [cytosol]. H2O Transport via Diffusion, no gene assigned.
- ATP [cytosol] + H2O [cytosol] + Protoheme [extracellular space] -> ADP [cytosol] + H+ [cytosol] + Protoheme [cytosol] + phosphate [cytosol]. Heme transport via ABC system (EC 3.6.3.41), no gene assigned.
- ATP [cytosol] + H2O [cytosol] + Hg2+ [cytosol] -> ADP [cytosol] + H+ [cytosol] + Hg2+ [extracellular space] + phosphate [cytosol]. Mercury (Hg+2) ABC transporter, encoded by SPAR27_RS13110 or SPAR27_RS06700.
- H+ [extracellular space] + L-histidine [extracellular space] <-> H+ [cytosol] + L-histidine [cytosol]. L-histidine reversible transport via proton symport, no gene assigned.
- 4-Amino-5-hydroxymethyl-2-methylpyrimidine [extracellular space] + ATP [cytosol] + H2O [cytosol] -> 4-Amino-5-hydroxymethyl-2-methylpyrimidine [cytosol] + ADP [cytosol] + H+ [cytosol] + phosphate [cytosol]. Hydroxymethylpyrimidine transport via ABC, encoded by 1159209.3.1535.peg.
- ATP [cytosol] + H2O [cytosol] + L-isoleucine [extracellular space] -> ADP [cytosol] + H+ [cytosol] + L-isoleucine [cytosol] + phosphate [cytosol]. L-isoleucine transport via ABC system, encoded by 1159209.3.702_22.peg or 1159209.3.704_23.peg or 1159209.3.705_26.peg or 1159209.3.706_25.peg or 1159209.3.707_24.peg.
- H+ [extracellular space] + L-isoleucine [extracellular space] <-> H+ [cytosol] + L-isoleucine [cytosol]. L-isoleucine reversible transport via proton symport, encoded by SPAR27_RS06245.
- L-isoleucine [extracellular space] + Sodium [extracellular space] -> L-isoleucine [cytosol] + Sodium [cytosol]. Transport of L-Isoleucine  via Sodium Symport, encoded by 1159209.3.581_27.peg.
- ATP [cytosol] + H2O [cytosol] + Chicory inulin [extracellular space] -> ADP [cytosol] + H+ [cytosol] + Chicory inulin [cytosol] + phosphate [cytosol]. Inulin import through ABC transport system, no gene assigned.
- Lactose [extracellular space] + Phosphoenolpyruvate [cytosol] -> Lactose 6-phosphate [cytosol] + Pyruvate [cytosol]. Lactose transport via PEP:Pyr PTS (EC 2.8.3.1), encoded by (SPAR27_RS05655 or SPAR27_RS08775) or (SPAR27_RS08780 or SPAR27_RS05645) or (SPAR27_RS08775 or SPAR27_RS05655).
- ATP [cytosol] + H2O [cytosol] + L-leucine [extracellular space] -> ADP [cytosol] + H+ [cytosol] + L-leucine [cytosol] + phosphate [cytosol]. L-leucine transport via ABC system, encoded by 1159209.3.702_22.peg or 1159209.3.704_23.peg or 1159209.3.705_26.peg or 1159209.3.706_25.peg or 1159209.3.707_24.peg.
- H+ [extracellular space] + L-leucine [extracellular space] <-> H+ [cytosol] + L-leucine [cytosol]. L-leucine reversible transport via proton symport, encoded by SPAR27_RS06245.
- L-leucine [extracellular space] + Sodium [extracellular space] -> L-leucine [cytosol] + Sodium [cytosol]. Transport of L-Leucine via Sodium Symport, encoded by 1159209.3.581_27.peg.
- H+ [extracellular space] + L-lysine [extracellular space] <-> H+ [cytosol] + L-lysine [cytosol]. L-lysine reversible transport via proton symport, encoded by 1159209.3.426_23.peg.
- H+ [extracellular space] + L-lactate [extracellular space] <-> H+ [cytosol] + L-lactate [cytosol]. L-Lactate Reversible Transport via Proton Symport, no gene assigned.
- ATP [cytosol] + H2O [cytosol] + Maltohexaose [extracellular space] -> ADP [cytosol] + H+ [cytosol] + Maltohexaose [cytosol] + phosphate [cytosol]. maltohexaose transport via ABC system, encoded by SPAR27_RS13160 or SPAR27_RS13165 or SPAR27_RS13155.
- ATP [cytosol] + H2O [cytosol] + maltotriose [extracellular space] -> ADP [cytosol] + H+ [cytosol] + maltotriose [cytosol] + phosphate [cytosol]. Maltotriose transport via ABC system (EC 3.6.3), encoded by SPAR27_RS13165 and unknown gene and SPAR27_RS13155 and SPAR27_RS13160.
- ATP [cytosol] + H2O [cytosol] + Maltose [extracellular space] -> ADP [cytosol] + H+ [cytosol] + Maltose [cytosol] + phosphate [cytosol]. maltose transport via ABC system (EC 3.6.3.19), encoded by ((SPAR27_RS11400 or SPAR27_RS11860) and (SPAR27_RS03970 or SPAR27_RS11855 or SPAR27_RS11395) and (SPAR27_RS11850 or SPAR27_RS11390)) or SPAR27_RS10485 or (SPAR27_RS13165 and SPAR27_RS13155 and SPAR27_RS13160).
- Maltose [extracellular space] + Phosphoenolpyruvate [cytosol] -> Maltose 6-phosphate [cytosol] + Pyruvate [cytosol]. maltose transport via PEP:Pyr PTS, encoded by SPAR27_RS06830 and SPAR27_RS08740 and unknown gene and SPAR27_RS06830.
- ATP [cytosol] + H2O [cytosol] + mannotriose (beta-1,4) [extracellular space] -> ADP [cytosol] + H+ [cytosol] + mannotriose (beta-1,4) [cytosol] + phosphate [cytosol]. mannotriose transport via ABC transporter, no gene assigned.
- D-Mannose [extracellular space] + Phosphoenolpyruvate [cytosol] -> D-Mannose 6-phosphate [cytosol] + Pyruvate [cytosol]. D-mannose transport via PEP:Pyr PTS, encoded by SPAR27_RS13415 or (SPAR27_RS08740 and unknown gene and SPAR27_RS04870 and SPAR27_RS04870 and (SPAR27_RS13420 or SPAR27_RS04865)).
- ATP [cytosol] + H2O [cytosol] + L-methionyl-L-alanine [extracellular space] -> ADP [cytosol] + H+ [cytosol] + L-methionyl-L-alanine [cytosol] + phosphate [cytosol]. L-methionyl-L-alanine transport via ABC system, encoded by SPAR27_RS11810 or (SPAR27_RS11820 or SPAR27_RS0103040) or (SPAR27_RS0103030 or SPAR27_RS11815) or (SPAR27_RS11830 or SPAR27_RS09370 or SPAR27_RS05180 or SPAR27_RS07260 or SPAR27_RS10215).
- ATP [cytosol] + H2O [cytosol] + D-Methionine [extracellular space] -> ADP [cytosol] + H+ [cytosol] + D-Methionine [cytosol] + phosphate [cytosol]. D-methionine transport via ABC system, encoded by unknown gene and SPAR27_RS04315 and SPAR27_RS04300.
- ATP [cytosol] + H2O [cytosol] + L-Methionine Sulfoxide [extracellular space] -> ADP [cytosol] + H+ [cytosol] + L-Methionine Sulfoxide [cytosol] + phosphate [cytosol]. L-methionine S-oxide transport via ABC system, encoded by SPAR27_RS04300 and unknown gene and SPAR27_RS04315.
- ATP [cytosol] + H2O [cytosol] + L-methionine-R-sulfoxide [extracellular space] -> ADP [cytosol] + H+ [cytosol] + L-methionine-R-sulfoxide [cytosol] + phosphate [cytosol]. L-methionine R-oxide transport via ABC system, encoded by unknown gene and SPAR27_RS04315 and SPAR27_RS04300.
- ATP [cytosol] + H2O [cytosol] + L-methionine [extracellular space] -> ADP [cytosol] + H+ [cytosol] + L-methionine [cytosol] + phosphate [cytosol]. L-methionine transport via ABC system, encoded by 1159209.3.449_26.peg or 1159209.3.452_28.peg.
- Menaquinone 7 [extracellular space] -> Menaquinone 7 [cytosol]. Menaquinone secretion (menaquinone 7), no gene assigned.
- D-Mannitol [extracellular space] + Phosphoenolpyruvate [cytosol] -> D-Mannitol 1-phosphate [cytosol] + Pyruvate [cytosol]. mannitol transport via PEP:Pyr PTS, encoded by SPAR27_RS05320 and SPAR27_RS05330 and SPAR27_RS08740 and unknown gene and SPAR27_RS05320.
- ATP [cytosol] + H2O [cytosol] + Mn2+ [extracellular space] -> ADP [cytosol] + H+ [cytosol] + Mn2+ [cytosol] + phosphate [cytosol]. manganese transport via ABC system (EC 3.6.3.35), encoded by SPAR27_RS10755 and SPAR27_RS10745 and unknown gene and SPAR27_RS10750.
- ATP [cytosol] + H2O [cytosol] + Nicotinate [extracellular space] -> ADP [cytosol] + H+ [cytosol] + Nicotinate [cytosol] + phosphate [cytosol]. Nicotinic acid transport in via ABC transporter, encoded by 1159209.3.1181.peg.
- H+ [extracellular space] + Sodium [cytosol] <-> H+ [cytosol] + Sodium [extracellular space]. Sodium Proton Antiporter (H:Na Is 1:1), encoded by SPAR27_RS06380 or (SPAR27_RS06380 and unknown gene).
- H+ [cytosol] + Nicotinamide [cytosol] <-> H+ [extracellular space] + Nicotinamide [extracellular space]. Nicotinamide transport by proton symport reversible, no gene assigned.
- Ammonium [extracellular space] <-> Ammonium [cytosol]. Transport of Ammonium ion (EC 3.2.1.18), no gene assigned.
- NMN [extracellular space] -> NMN [cytosol]. NMN permease, encoded by 1159209.3.1782_8.peg.
- O2 [extracellular space] -> O2 [cytosol]. O2 transport in via diffusion, no gene assigned.
- ATP [cytosol] + H2O [cytosol] + Lead [cytosol] -> ADP [cytosol] + H+ [cytosol] + Lead [extracellular space] + phosphate [cytosol]. Lead (Pb+2) ABC transporter, encoded by SPAR27_RS13110 or SPAR27_RS06700.
- ATP [cytosol] + H2O [cytosol] + phosphate [extracellular space] -> ADP [cytosol] + H+ [cytosol] + 2 phosphate [cytosol]. phosphate transport via ABC system (EC 3.6.3.27), encoded by (SPAR27_RS09645 or SPAR27_RS13035) and (SPAR27_RS09635 or SPAR27_RS09630 or SPAR27_RS13045) and (SPAR27_RS13040 or SPAR27_RS09640) and (SPAR27_RS13030 or SPAR27_RS0103090).
- ATP [cytosol] + H2O [cytosol] + (R)-Pantothenate [extracellular space] -> ADP [cytosol] + H+ [cytosol] + phosphate [cytosol] + (R)-Pantothenate [cytosol]. Pantothenate transport via ECF transporter, no gene assigned.
- Sodium [extracellular space] + (R)-Pantothenate [extracellular space] <-> Sodium [cytosol] + (R)-Pantothenate [cytosol]. Active Transport, no gene assigned.
- ATP [cytosol] + H2O [cytosol] + L-proline [extracellular space] -> ADP [cytosol] + H+ [cytosol] + phosphate [cytosol] + L-proline [cytosol]. L-proline transport via ABC system, encoded by SPAR27_RS11690 or SPAR27_RS11685.
- ATP [cytosol] + H2O [cytosol] + Putrescine [extracellular space] -> ADP [cytosol] + H+ [cytosol] + phosphate [cytosol] + Putrescine [cytosol]. Putrescine-ABC transport (EC 3.6.3.31), encoded by unknown gene and SPAR27_RS09585 and unknown gene and SPAR27_RS09595 and SPAR27_RS09580 and unknown gene and SPAR27_RS09590.
- ATP [cytosol] + H2O [cytosol] + Pyridoxine [extracellular space] -> ADP [cytosol] + H+ [cytosol] + phosphate [cytosol] + Pyridoxine [cytosol]. Pyridoxine transport via ECF transporter, no gene assigned.
- ATP [cytosol] + H2O [cytosol] + Ubiquinone-8 [extracellular space] -> ADP [cytosol] + H+ [cytosol] + phosphate [cytosol] + Ubiquinone-8 [cytosol]. Ubiquinone-8 uptake via ABC transporter, no gene assigned.
- ATP [cytosol] + H2O [cytosol] + Raffinose [extracellular space] -> ADP [cytosol] + H+ [cytosol] + phosphate [cytosol] + Raffinose [cytosol]. raffinose transport via ABC system (import), no gene assigned.
- H+ [extracellular space] + Riboflavin [extracellular space] <-> H+ [cytosol] + Riboflavin [cytosol]. riboflavin transport in via proton symport reversible, encoded by SPAR27_RS05700.
- Phosphoenolpyruvate [cytosol] + Salicin [extracellular space] -> Pyruvate [cytosol] + Salicin 6-phosphate [cytosol]. salicin transport via PEP:Pyr PTS, encoded by SPAR27_RS06025 and SPAR27_RS06025 and SPAR27_RS06025 and unknown gene and SPAR27_RS08740.
- Phosphoenolpyruvate [cytosol] + D-glucitol [extracellular space] -> Pyruvate [cytosol] + D-Sorbitol 6-phosphate [cytosol]. D sorbitol transport via PEPPyr PTS, encoded by unknown gene and SPAR27_RS08740 and unknown genes.
- H+ [extracellular space] + sulfate [extracellular space] <-> H+ [cytosol] + sulfate [cytosol]. sulfate transport in via proton symport, no gene assigned.
- ATP [cytosol] + H2O [cytosol] + Spermidine [extracellular space] -> ADP [cytosol] + H+ [cytosol] + phosphate [cytosol] + Spermidine [cytosol]. spermidine transport via ABC system (EC 3.6.3.31), encoded by SPAR27_RS09595 and unknown gene and SPAR27_RS09580 and SPAR27_RS09590 and SPAR27_RS09585 and unknown genes.
- ATP [cytosol] + H2O [cytosol] + Stachyose [extracellular space] -> ADP [cytosol] + H+ [cytosol] + phosphate [cytosol] + Stachyose [cytosol]. stachyose transport via ABC system (import), no gene assigned.
- H+ [extracellular space] + Succinate [extracellular space] <-> H+ [cytosol] + Succinate [cytosol]. succinate transport via proton symport, no gene assigned.
- Phosphoenolpyruvate [cytosol] + Sucrose [extracellular space] -> Pyruvate [cytosol] + Sucrose 6-phosphate [cytosol]. sucrose transport via PEP:Pyr PTS (EC 2.7.1.69), encoded by unknown genes and SPAR27_RS08740.
- ATP [cytosol] + H2O [cytosol] + Thiamin [extracellular space] -> ADP [cytosol] + H+ [cytosol] + phosphate [cytosol] + Thiamin [cytosol]. thiamine transport via ABC system, encoded by 1159209.3.2145_25.peg or 1159209.3.2146_43.peg or 1159209.3.2147_44.peg.
- H+ [extracellular space] + L-threonine [extracellular space] <-> H+ [cytosol] + L-threonine [cytosol]. L-threonine reversible transport via proton symport, no gene assigned.
- H+ [extracellular space] + Trimethylamine N-oxide [extracellular space] <-> H+ [cytosol] + Trimethylamine N-oxide [cytosol]. Trimethylamine N-oxide transport via proton symport, reversible, no gene assigned.
- H+ [extracellular space] + trimethylamine [extracellular space] <-> H+ [cytosol] + trimethylamine [cytosol]. Trimethylamine transport via proton symport, reversible, no gene assigned.
- Phosphoenolpyruvate [cytosol] + Trehalose [extracellular space] -> Pyruvate [cytosol] + alpha,alpha-Trehalose 6-phosphate [cytosol]. trehalose transport via PEP:Pyr PTS (EC 2.7.1.69), encoded by SPAR27_RS11790 and SPAR27_RS11790 and unknown gene and SPAR27_RS08740.
- H+ [extracellular space] + uracil [extracellular space] -> H+ [cytosol] + uracil [cytosol]. uracil transport in via proton symport, encoded by SPAR27_RS09235.
- ATP [cytosol] + H2O [cytosol] + L-valine [extracellular space] -> ADP [cytosol] + H+ [cytosol] + phosphate [cytosol] + L-valine [cytosol]. L-valine transport via ABC system, encoded by 1159209.3.702_22.peg or 1159209.3.704_23.peg or 1159209.3.705_26.peg or 1159209.3.706_25.peg or 1159209.3.707_24.peg.
- H+ [extracellular space] + L-valine [extracellular space] <-> H+ [cytosol] + L-valine [cytosol]. L-valine reversible transport via proton symport, encoded by SPAR27_RS06245.
- Sodium [extracellular space] + L-valine [extracellular space] -> Sodium [cytosol] + L-valine [cytosol]. L-Valine Transport in via Sodium Symport, encoded by 1159209.3.581_27.peg.
- H+ [extracellular space] + Xanthine [extracellular space] -> H+ [cytosol] + Xanthine [cytosol]. xanthine transport in via proton symport, encoded by 1159209.3.1770.peg.
- ATP [cytosol] + H2O [cytosol] + aldehydo-D-xylose [extracellular space] -> ADP [cytosol] + H+ [cytosol] + phosphate [cytosol] + aldehydo-D-xylose [cytosol]. D-xylose transport via ABC system, no gene assigned.
- formaldehyde [extracellular space] <-> formaldehyde [cytosol]. Free Diffusion, no gene assigned.
- Chloride [extracellular space] <-> Chloride [cytosol]. Major Facilitator(MFS) TCDB:2.A.1.14.6, no gene assigned.
- ATP [cytosol] + Cu2+ [extracellular space] + H2O [cytosol] -> ADP [cytosol] + Cu2+ [cytosol] + H+ [cytosol] + phosphate [cytosol]. Copper transport via ABC system (EC 3.6.3.4), encoded by SPAR27_RS13110 or SPAR27_RS06700.
- ATP [cytosol] + Cu2+ [cytosol] + H2O [cytosol] -> ADP [cytosol] + Cu2+ [extracellular space] + H+ [cytosol] + phosphate [cytosol]. Copper export via ATPase (EC 3.6.3, 3.6.3.4), encoded by SPAR27_RS13110 or SPAR27_RS06700.
- ATP [cytosol] + H2O [cytosol] + magnesium [extracellular space] -> ADP [cytosol] + H+ [cytosol] + magnesium [cytosol] + phosphate [cytosol]. magnesium transport via ABC system (EC 3.6.3.2), no gene assigned.
- magnesium [cytosol] <-> magnesium [extracellular space]. magnesium transport in/out via permease (no H+), encoded by SPAR27_RS04415 or SPAR27_RS11265.